# Biosynthesis of secondary metabolites - Pectobacterium carotovorum subsp. carotovorum PCC21 (part 2 of 3)
KEGG pathway pcc01110
Organism: Pectobacterium carotovorum subsp. carotovorum PCC21 (Prokaryotes > Bacteria > Enterobacteria > Pectobacterium)
Projected from a reference pathway through KEGG orthologs, so not all of it need apply to this organism.

[Pantothenate biosynthesis, valine/L-aspartate => pantothenate (module M00119, complete in this genome)]
Step 2: 3-Methyl-2-oxobutanoic acid <=> 2-Dehydropantoate. 5,10-Methylenetetrahydrofolate + 3-Methyl-2-oxobutanoic acid + H2O <=> Tetrahydrofolate + 2-Dehydropantoate (R01226, EC 2.1.2.11). Catalysed by 3-methyl-2-oxobutanoate hydroxymethyltransferase: PCC21_031530.
Step 3: 2-Dehydropantoate <=> (R)-Pantoate. (R)-Pantoate + NADP+ <=> 2-Dehydropantoate + NADPH + H+ (R02472, EC 1.1.1.169). Catalysed by 2-dehydropantoate 2-reductase: PCC21_010680, PCC21_014880.
Step 4: New starting compound: L-Aspartate <=> beta-Alanine. L-Aspartate <=> beta-Alanine + CO2 (R00489, EC 4.1.1.11). Catalysed by aspartate 1-decarboxylase: PCC21_031550.
Step 5: (R)-Pantoate + beta-Alanine <=> Pantothenate. ATP + (R)-Pantoate + beta-Alanine <=> AMP + Diphosphate + Pantothenate (R02473, EC 6.3.2.1). Catalysed by pantoate--beta-alanine ligase: PCC21_031540.

[Leucine biosynthesis, 2-oxoisovalerate => 2-oxoisocaproate (module M00432, complete in this genome)]
Step 1: 3-Methyl-2-oxobutanoic acid + Acetyl-CoA <=> alpha-Isopropylmalate. alpha-Isopropylmalate + CoA <=> Acetyl-CoA + 3-Methyl-2-oxobutanoic acid + H2O (R01213, EC 2.3.3.13). Catalysed by 2-isopropylmalate synthase: PCC21_002530, PCC21_036020.
Step 2: alpha-Isopropylmalate <=> (2R,3S)-3-Isopropylmalate. alpha-Isopropylmalate <=> 2-Isopropylmaleate + H2O (R03968, EC 4.2.1.33). Catalysed by 3-isopropylmalate/(R)-2-methylmalate dehydratase large subunit: PCC21_036040; 3-isopropylmalate/(R)-2-methylmalate dehydratase small subunit: PCC21_036050. Then: (2R,3S)-3-Isopropylmalate <=> 2-Isopropylmaleate + H2O (R04001, EC 4.2.1.33). Catalysed by 3-isopropylmalate/(R)-2-methylmalate dehydratase large subunit: PCC21_036040; 3-isopropylmalate/(R)-2-methylmalate dehydratase small subunit: PCC21_036050.
Step 3: (2R,3S)-3-Isopropylmalate => 4-Methyl-2-oxopentanoate. (2R,3S)-3-Isopropylmalate + NAD+ <=> (2S)-2-Isopropyl-3-oxosuccinate + NADH + H+ (R04426, EC 1.1.1.85). Catalysed by 3-isopropylmalate dehydrogenase: PCC21_036030. Then: 4-Methyl-2-oxopentanoate + CO2 <=> (2S)-2-Isopropyl-3-oxosuccinate (R01652). Non-enzymatic.

[Phenylalanine biosynthesis, chorismate => phenylpyruvate => phenylalanine (module M00024, complete in this genome)]
Step 1: Chorismate <=> Prephenate (R01715, EC 5.4.99.5). Catalysed by chorismate mutase: PCC21_013550; chorismate mutase / prephenate dehydratase: PCC21_031820; chorismate mutase / prephenate dehydrogenase: PCC21_031830.
Step 2: Prephenate <=> Phenylpyruvate. Prephenate <=> Phenylpyruvate + H2O + CO2 (R01373, EC 4.2.1.51). Catalysed by chorismate mutase / prephenate dehydratase: PCC21_031820.
Step 3: Phenylpyruvate <=> L-Phenylalanine. L-Phenylalanine + 2-Oxoglutarate <=> Phenylpyruvate + L-Glutamate (R00694, EC 2.6.1.1, 2.6.1.57, 2.6.1.9). Catalysed by aspartate aminotransferase: PCC21_017900; histidinol-phosphate aminotransferase: PCC21_017500, PCC21_021100; aromatic-amino-acid transaminase: PCC21_034940.

[Cysteine biosynthesis, serine => cysteine (module M00021, complete in this genome)]
Step 1: L-Serine <=> O-Acetyl-L-serine. L-Serine + Acetyl-CoA <=> O-Acetyl-L-serine + CoA (R00586, EC 2.3.1.30). Catalysed by serine O-acetyltransferase: PCC21_001630.
Step 2: O-Acetyl-L-serine + Hydrogen sulfide <=> L-Cysteine. O-Acetyl-L-serine + Hydrogen sulfide <=> L-Cysteine + Acetate (R00897, EC 2.5.1.47). Catalysed by cysteine synthase: PCC21_007980, PCC21_010880.

[C10-C20 isoprenoid biosynthesis, bacteria (module M00364, complete in this genome)]
Step 1: Dimethylallyl diphosphate + Isopentenyl diphosphate <=> Geranyl diphosphate. Dimethylallyl diphosphate + Isopentenyl diphosphate <=> Diphosphate + Geranyl diphosphate (R01658, EC 2.5.1.1). Catalysed by farnesyl diphosphate synthase: PCC21_010640.
Step 2: Geranyl diphosphate + Isopentenyl diphosphate <=> trans,trans-Farnesyl diphosphate. Geranyl diphosphate + Isopentenyl diphosphate <=> Diphosphate + trans,trans-Farnesyl diphosphate (R02003, EC 2.5.1.10). Catalysed by farnesyl diphosphate synthase: PCC21_010640.
Step 3: trans,trans-Farnesyl diphosphate + Isopentenyl diphosphate <=> Geranylgeranyl diphosphate. Reaction R02061. No gene is listed for this step.

[Lysine biosynthesis, DAP aminotransferase pathway, aspartate => lysine (module M00527, partly present)]
Step 1: L-Aspartate <=> 4-Phospho-L-aspartate. Reaction R00480 (PCC21_037580, PCC21_036640, PCC21_040340), as in step 1 of module M00018.
Step 2: 4-Phospho-L-aspartate <=> L-Aspartate 4-semialdehyde. Reaction R02291 (PCC21_039320), as in step 2 of module M00018.
Step 3: L-Aspartate 4-semialdehyde <=> (2S,4S)-4-Hydroxy-2,3,4,5-tetrahydrodipicolinate. L-Aspartate 4-semialdehyde + Pyruvate <=> (2S,4S)-4-Hydroxy-2,3,4,5-tetrahydrodipicolinate + H2O (R10147, EC 4.3.3.7). Catalysed by 4-hydroxy-tetrahydrodipicolinate synthase: PCC21_009450, PCC21_011700, PCC21_035320, PCC21_041900.
Step 4: (2S,4S)-4-Hydroxy-2,3,4,5-tetrahydrodipicolinate <=> 2,3,4,5-Tetrahydrodipicolinate. 2,3,4,5-Tetrahydrodipicolinate + NAD+ + H2O <=> (2S,4S)-4-Hydroxy-2,3,4,5-tetrahydrodipicolinate + NADH + H+ (R04198, EC 1.17.1.8). Catalysed by 4-hydroxy-tetrahydrodipicolinate reductase: PCC21_036450. Alternatively: 2,3,4,5-Tetrahydrodipicolinate + NADP+ + H2O <=> (2S,4S)-4-Hydroxy-2,3,4,5-tetrahydrodipicolinate + NADPH + H+ (R04199, EC 1.17.1.8). Catalysed by 4-hydroxy-tetrahydrodipicolinate reductase: PCC21_036450.
Step 5: 2,3,4,5-Tetrahydrodipicolinate <=> LL-2,6-Diaminoheptanedioate. Reaction R07613. No gene is listed for this step.
Step 6: LL-2,6-Diaminoheptanedioate <=> meso-2,6-Diaminoheptanedioate (R02735, EC 5.1.1.7). Catalysed by diaminopimelate epimerase: PCC21_039610.
Step 7: meso-2,6-Diaminoheptanedioate <=> L-Lysine. meso-2,6-Diaminoheptanedioate <=> L-Lysine + CO2 (R00451, EC 4.1.1.20). Catalysed by diaminopimelate decarboxylase: PCC21_034760, PCC21_038960.

[Ornithine-ammonia cycle (module M00978, partly present)]
Step 1: Ammonia <=> L-Glutamine. ATP + L-Glutamate + Ammonia <=> ADP + Orthophosphate + L-Glutamine (R00253, EC 6.3.1.2). Catalysed by glutamine synthetase: PCC21_000160.
Step 2: L-Glutamine <=> Carbamoyl phosphate. 2 ATP + L-Glutamine + HCO3- + H2O <=> 2 ADP + Orthophosphate + L-Glutamate + Carbamoyl phosphate (R00575, EC 6.3.5.5). Catalysed by carbamoyl-phosphate synthase large subunit: PCC21_036430; carbamoyl-phosphate synthase small subunit: PCC21_036440.
Step 3: Carbamoyl phosphate <=> L-Citrulline. Carbamoyl phosphate + L-Ornithine <=> Orthophosphate + L-Citrulline (R01398, EC 2.1.3.3). Catalysed by ornithine carbamoyltransferase: PCC21_003920.
Step 4: L-Citrulline <=> N-(L-Arginino)succinate. ATP + L-Citrulline + L-Aspartate <=> AMP + Diphosphate + N-(L-Arginino)succinate (R01954, EC 6.3.4.5). Catalysed by argininosuccinate synthase: PCC21_000930.
Step 5: N-(L-Arginino)succinate <=> L-Arginine. N-(L-Arginino)succinate <=> Fumarate + L-Arginine (R01086, EC 4.3.2.1). Catalysed by argininosuccinate lyase: PCC21_001800.
Step 6: L-Arginine <=> CO2 + Ammonia. Reaction R13308. No gene is listed for this step.

[Trehalose biosynthesis, D-glucose-1P => trehalose (module M00565, partly present)]
Step 1: D-Glucose 1-phosphate <=> ADP-glucose. ATP + D-Glucose 1-phosphate <=> Diphosphate + ADP-glucose (R00948, EC 2.7.7.27). Catalysed by glucose-1-phosphate adenylyltransferase: PCC21_039270.
Step 2: ADP-glucose <=> Amylose. ADP-glucose + Amylose <=> ADP + Amylose (R02421, EC 2.4.1.21). Catalysed by starch synthase: PCC21_039260.
Step 3: Amylose <=> Starch (R02110, EC 2.4.1.18). Catalysed by 1,4-alpha-glucan branching enzyme: PCC21_039290.
Step 4: Starch <=> Maltodextrin. Reaction R11261. No gene is listed for this step.
Step 5: Maltodextrin <=> 1-alpha-D-[(1->4)-alpha-D-Glucosyl](n-1)-alpha-D-glucopyranoside. Reaction R01824. No gene is listed for this step.
Step 6: 1-alpha-D-[(1->4)-alpha-D-Glucosyl](n-1)-alpha-D-glucopyranoside <=> alpha,alpha-Trehalose. Reaction R11256. No gene is listed for this step.

[dTDP-L-Rha biosynthesis, Glc-1P => dTDP-L-Rha (module M00793, partly present)]
Step 1: D-Glucose 1-phosphate <=> dTDP-glucose. dTTP + D-Glucose 1-phosphate <=> Diphosphate + dTDP-glucose (R02328, EC 2.7.7.24). Catalysed by glucose-1-phosphate thymidylyltransferase: PCC21_013300.
Step 2: dTDP-glucose <=> dTDP-4-oxo-6-deoxy-D-glucose. dTDP-glucose <=> dTDP-4-oxo-6-deoxy-D-glucose + H2O (R06513, EC 4.2.1.46). Catalysed by dTDP-glucose 4,6-dehydratase: PCC21_039850.
Step 3: dTDP-4-oxo-6-deoxy-D-glucose <=> dTDP-4-dehydro-beta-L-rhamnose. Reaction R06514. No gene is listed for this step.
Step 4: dTDP-4-dehydro-beta-L-rhamnose <=> dTDP-L-rhamnose. Reaction R02777. No gene is listed for this step.

[Further reactions]
- 3-Oxo-OPC8-CoA <=> OPC6-CoA. OPC6-CoA + Acetyl-CoA <=> CoA + 3-Oxo-OPC8-CoA (R07891, EC 2.3.1.16). Catalysed by acetyl-CoA acyltransferase: PCC21_001930, PCC21_028910.
- 3-Oxo-OPC6-CoA <=> OPC4-CoA. OPC4-CoA + Acetyl-CoA <=> CoA + 3-Oxo-OPC6-CoA (R07895, EC 2.3.1.16). Catalysed by acetyl-CoA acyltransferase: PCC21_001930, PCC21_028910.
- 3-Oxo-OPC4-CoA <=> (+)-7-Isojasmonic acid CoA. (+)-7-Isojasmonic acid CoA + Acetyl-CoA <=> CoA + 3-Oxo-OPC4-CoA (R07899, EC 2.3.1.16). Catalysed by acetyl-CoA acyltransferase: PCC21_001930, PCC21_028910.
- Acetyl-CoA <=> Acetoacetyl-CoA. 2 Acetyl-CoA <=> CoA + Acetoacetyl-CoA (R00238, EC 2.3.1.16). Catalysed by acetyl-CoA acyltransferase: PCC21_001930, PCC21_028910.
- trans-Anhydromevalonate 5-phosphate <=> Isopentenyl phosphate. trans-Anhydromevalonate 5-phosphate <=> Isopentenyl phosphate + CO2 (R12895, EC 4.1.1.126). Catalysed by flavin prenyltransferase: PCC21_028610.
- 2-Phosphoglycolate <=> Glycolate. 2-Phosphoglycolate + H2O <=> Glycolate + Orthophosphate (R01334, EC 3.1.3.18). Catalysed by phosphoglycolate phosphatase: PCC21_038710.
- Glycine <=> L-Serine. 5,10-Methylenetetrahydrofolate + Glycine + H2O <=> Tetrahydrofolate + L-Serine (R00945, EC 2.1.2.1). Catalysed by glycine hydroxymethyltransferase: PCC21_030820, PCC21_038260.
- Hydroxypyruvate <=> D-Glycerate. D-Glycerate + NAD+ <=> Hydroxypyruvate + NADH + H+ (R01388, EC 1.1.1.29, 1.1.1.81). Catalysed by glycerate dehydrogenase: PCC21_016650; glyoxylate/hydroxypyruvate/2-ketogluconate reductase: PCC21_000690.
- Hydroxypyruvate <=> D-Glycerate. D-Glycerate + NADP+ <=> Hydroxypyruvate + NADPH + H+ (R01392, EC 1.1.1.79, 1.1.1.81). Catalysed by glyoxylate/hydroxypyruvate/2-ketogluconate reductase: PCC21_000690.
- Glycine <=> Ammonia. Glycine + Tetrahydrofolate + NAD+ <=> 5,10-Methylenetetrahydrofolate + Ammonia + CO2 + NADH + H+ (R01221, EC 1.4.1.27). Catalysed by glycine cleavage system P protein (glycine dehydrogenase): PCC21_006550; dihydrolipoyl dehydrogenase: PCC21_035580; glycine cleavage system T protein (aminomethyltransferase): PCC21_006530; glycine cleavage system H protein: PCC21_006540.
- D-Fructose 6-phosphate <=> D-Mannose 6-phosphate. D-Mannose 6-phosphate <=> D-Fructose 6-phosphate (R00772, EC 5.3.1.8). Catalysed by mannose-6-phosphate isomerase: PCC21_020960.
- D-Mannose 6-phosphate <=> D-Mannose 1-phosphate (R01818, EC 5.4.2.8). Catalysed by phosphomannomutase: PCC21_013480.
- D-Mannose 1-phosphate <=> GDP-mannose. GTP + D-Mannose 1-phosphate <=> Diphosphate + GDP-mannose (R00885, EC 2.7.7.13). Catalysed by mannose-1-phosphate guanylyltransferase: PCC21_013460.
- Anthraniloyl-CoA <=> 2-Methylquinolin-4-ol. Anthraniloyl-CoA + 2 Malonyl-CoA <=> 2-Methylquinolin-4-ol + 3 CO2 + 3 CoA (R12049, EC 2.3.1.-). Catalysed by acyl carrier protein: PCC21_026110.
- Indoleglycerol phosphate <=> Indole. Indoleglycerol phosphate <=> Indole + D-Glyceraldehyde 3-phosphate (R02340, EC 4.2.1.20). Catalysed by tryptophan synthase alpha chain: PCC21_020600; tryptophan synthase beta chain: PCC21_020610.
- L-Methionine <=> S-Adenosyl-L-methionine. Orthophosphate + Diphosphate + S-Adenosyl-L-methionine <=> ATP + L-Methionine + H2O (R00177, EC 2.5.1.6). Catalysed by S-adenosylmethionine synthetase: PCC21_036940.
- Phosphoenolpyruvate <=> 3-Phosphonopyruvate (R00661, EC 5.4.2.9). Catalysed by phosphoenolpyruvate phosphomutase: PCC21_005010.
- 3-Phosphonopyruvate <=> Phosphonoacetaldehyde. 3-Phosphonopyruvate <=> Phosphonoacetaldehyde + CO2 (R04053, EC 4.1.1.82). Catalysed by phosphonopyruvate decarboxylase: PCC21_005020.
- Prephenate <=> L-Arogenate. Oxaloacetate + L-Arogenate <=> L-Aspartate + Prephenate (R01731, EC 2.6.1.57). Catalysed by aromatic-amino-acid transaminase: PCC21_034940.
- D-Ornithine + Citrate <=> N5-Citryl-D-ornithine. D-Ornithine + Citrate + ATP <=> N5-Citryl-D-ornithine + AMP + Diphosphate (R12353, EC 6.3.2.58). Catalysed by D-ornithine---citrate ligase: PCC21_038990.
- L-Arogenate <=> L-Phenylalanine. L-Arogenate <=> L-Phenylalanine + H2O + CO2 (R00691, EC 4.2.1.51). Catalysed by chorismate mutase / prephenate dehydratase: PCC21_031820.
- L-Glutamate + L-Cysteine => gamma-L-Glutamyl-L-cysteine. ATP + L-Glutamate + L-Cysteine <=> ADP + Orthophosphate + gamma-L-Glutamyl-L-cysteine (R00894, EC 6.3.2.2). Catalysed by glutamate---cysteine ligase: PCC21_031960.
- trans,trans-Farnesyl diphosphate <=> di-trans,poly-cis-Undecaprenyl diphosphate. trans,trans-Farnesyl diphosphate + 8 Isopentenyl diphosphate <=> di-trans,poly-cis-Undecaprenyl diphosphate + 8 Diphosphate (R06447, EC 2.5.1.31). Catalysed by undecaprenyl diphosphate synthase: PCC21_009790.
- trans,trans-Farnesyl diphosphate <=> all-trans-Octaprenyl diphosphate. trans,trans-Farnesyl diphosphate + 5 Isopentenyl diphosphate <=> all-trans-Octaprenyl diphosphate + 5 Diphosphate (R09248, EC 2.5.1.90). Catalysed by octaprenyl-diphosphate synthase: PCC21_005830.
- Acyl-carrier protein + Malonyl-CoA <=> Malonyl-[acyl-carrier protein]. Malonyl-CoA + Acyl-carrier protein <=> CoA + Malonyl-[acyl-carrier protein] (R01626, EC 2.3.1.39). Catalysed by [acyl-carrier-protein] S-malonyltransferase: PCC21_026130.
- Acetyl-CoA <=> Malonyl-CoA. ATP + Acetyl-CoA + HCO3- <=> ADP + Orthophosphate + Malonyl-CoA (R00742, EC 6.4.1.2). Catalysed by acetyl-CoA carboxylase, biotin carboxylase subunit: PCC21_002550; acetyl-CoA carboxylase carboxyl transferase subunit alpha: PCC21_009900; acetyl-CoA carboxylase carboxyl transferase subunit beta: PCC21_028670; acetyl-CoA carboxylase biotin carboxyl carrier protein: PCC21_002560.
- Acetate <=> Acetyl-CoA. ATP + Acetate + CoA <=> AMP + Diphosphate + Acetyl-CoA (R00235, EC 6.2.1.1). Catalysed by acetyl-CoA synthetase: PCC21_007190.
- Propanoyl-CoA + Acetyl-CoA <=> 2-Methylacetoacetyl-CoA. Propanoyl-CoA + Acetyl-CoA <=> CoA + 2-Methylacetoacetyl-CoA (R00927, EC 2.3.1.16). Catalysed by acetyl-CoA acyltransferase: PCC21_001930, PCC21_028910.
- cis-beta-D-Glucosyl-2-hydroxycinnamate <=> cis-2-Hydroxycinnamate. cis-beta-D-Glucosyl-2-hydroxycinnamate + H2O <=> cis-2-Hydroxycinnamate + D-Glucose (R04998, EC 3.2.1.21). Catalysed by beta-glucosidase: PCC21_015690.
- Acetaldehyde <=> Acetate. Acetaldehyde + NADP+ + H2O <=> Acetate + NADPH + H+ (R00711, EC 1.2.1.-). Catalysed by aldehyde dehydrogenase: PCC21_000840.
- Malonyl-CoA <=> Dodecanoyl-[acyl-carrier protein]. Malonyl-CoA + Acetyl-CoA <=> Dodecanoyl-[acyl-carrier protein] (R11671). Catalysed by 3-oxoacyl-[acyl-carrier protein] reductase: PCC21_026120; enoyl-[acyl-carrier protein] reductase I: PCC21_024480; [acyl-carrier-protein] S-malonyltransferase: PCC21_026130.
- L-Aspartate <=> Oxaloacetate. L-Aspartate + 2-Oxoglutarate <=> Oxaloacetate + L-Glutamate (R00355, EC 2.6.1.1). Catalysed by aspartate aminotransferase: PCC21_017900.
- Oxaloacetate <=> Phosphoenolpyruvate. ATP + Oxaloacetate <=> ADP + Phosphoenolpyruvate + CO2 (R00341, EC 4.1.1.49). Catalysed by phosphoenolpyruvate carboxykinase (ATP): PCC21_038880.
- Pyruvate <=> Phosphoenolpyruvate. ATP + Pyruvate + H2O <=> AMP + Phosphoenolpyruvate + Orthophosphate (R00199, EC 2.7.9.2). Catalysed by pyruvate, water dikinase: PCC21_025650.
- Pyruvate <=> Phosphoenolpyruvate. ATP + Pyruvate <=> ADP + Phosphoenolpyruvate (R00200, EC 2.7.1.40). Catalysed by pyruvate kinase: PCC21_018370, PCC21_025500.
- Pyruvate <=> Acetyl-CoA. Pyruvate + CoA + NAD+ <=> Acetyl-CoA + CO2 + NADH + H+ (R00209, EC 1.2.1.104). Catalysed by pyruvate dehydrogenase E1 component: PCC21_035600; dihydrolipoyl dehydrogenase: PCC21_035580; pyruvate dehydrogenase E2 component (dihydrolipoyllysine-residue acetyltransferase): PCC21_035590.
- Pyruvate <=> Acetyl-CoA. 2 Reduced ferredoxin + Acetyl-CoA + CO2 + 2 H+ <=> 2 Oxidized ferredoxin + Pyruvate + CoA (R01196, EC 1.2.7.1). Catalysed by pyruvate-ferredoxin/flavodoxin oxidoreductase: PCC21_007320.
- 4-Coumarate <=> 4-Hydroxystyrene. 4-Coumarate <=> 4-Hydroxystyrene + CO2 (R02952, EC 4.1.1.102). Catalysed by flavin prenyltransferase: PCC21_028610.
- Sinapyl alcohol <=> Syringyl lignin (R03919, EC 1.11.1.21). Catalysed by catalase-peroxidase: PCC21_025100.
- L-Tyrosine <=> 3-(4-Hydroxyphenyl)pyruvate. L-Tyrosine + 2-Oxoglutarate <=> 3-(4-Hydroxyphenyl)pyruvate + L-Glutamate (R00734, EC 2.6.1.1, 2.6.1.57, 2.6.1.9). Catalysed by aspartate aminotransferase: PCC21_017900; histidinol-phosphate aminotransferase: PCC21_017500, PCC21_021100; aromatic-amino-acid transaminase: PCC21_034940.
- Coniferyl alcohol <=> Guaiacyl lignin (R02596, EC 1.11.1.21). Catalysed by catalase-peroxidase: PCC21_025100.
- 4-Coumaryl alcohol <=> p-Hydroxyphenyl lignin (R04007, EC 1.11.1.21). Catalysed by catalase-peroxidase: PCC21_025100.
- Dimethylallyl diphosphate <=> tRNA containing 6-isopentenyladenosine. Dimethylallyl diphosphate + tRNA adenine <=> Diphosphate + tRNA containing 6-isopentenyladenosine (R01122, EC 2.5.1.75). Catalysed by tRNA dimethylallyltransferase: PCC21_037090.
- Dimethylallyl diphosphate <=> 1-Hydroxy-2-methyl-2-butenyl 4-diphosphate. Dimethylallyl diphosphate + 2 Oxidized ferredoxin + H2O <=> 1-Hydroxy-2-methyl-2-butenyl 4-diphosphate + 2 Reduced ferredoxin + 2 H+ (R08210, EC 1.17.7.4). Catalysed by 4-hydroxy-3-methylbut-2-en-1-yl diphosphate reductase: PCC21_036460.
- Menaquinone <=> Menaquinol. Menaquinone + H+ + NADH <=> Menaquinol + NAD+ (R02964, EC 1.6.5.2). Catalysed by NAD(P)H dehydrogenase (quinone): PCC21_008670; NAD(P)H dehydrogenase (quinone): PCC21_034300; NAD(P)H dehydrogenase (quinone): PCC21_042120.
- Isochorismate <=> (2S,3S)-2,3-Dihydro-2,3-dihydroxybenzoate. Isochorismate + H2O <=> (2S,3S)-2,3-Dihydro-2,3-dihydroxybenzoate + Pyruvate (R03037, EC 3.3.2.1). Catalysed by bifunctional isochorismate lyase / aryl carrier protein: PCC21_004950.
- (2S,3S)-2,3-Dihydro-2,3-dihydroxybenzoate <=> 2,3-Dihydroxybenzoate. (2S,3S)-2,3-Dihydro-2,3-dihydroxybenzoate + NAD+ <=> 2,3-Dihydroxybenzoate + NADH + H+ (R01505, EC 1.3.1.28). Catalysed by 2,3-dihydro-2,3-dihydroxybenzoate dehydrogenase: PCC21_004970.
- 2,3-Dihydroxybenzoate <=> Enterochelin. 6 ATP + 3 2,3-Dihydroxybenzoate + 3 L-Serine <=> Enterochelin + 6 AMP + 6 Diphosphate (R07644, EC 6.3.2.14). Catalysed by bifunctional isochorismate lyase / aryl carrier protein: PCC21_004950; enterobactin synthetase component D / holo-[acyl-carrier protein] synthase: PCC21_004900; 2,3-dihydroxybenzoate---[aryl-carrier protein] ligase: PCC21_004940.
- Phylloquinol <=> Phylloquinone. Phylloquinone + NADH + H+ <=> Phylloquinol + NAD+ (R03816, EC 1.6.5.2). Catalysed by NAD(P)H dehydrogenase (quinone): PCC21_008670; NAD(P)H dehydrogenase (quinone): PCC21_034300; NAD(P)H dehydrogenase (quinone): PCC21_042120.
- (S)-2-Acetolactate <=> (R)-Acetoin. (S)-2-Acetolactate <=> (R)-Acetoin + CO2 (R02948, EC 4.1.1.5). Catalysed by acetolactate decarboxylase: PCC21_006490.
- Diacetyl <=> (S)-Acetoin. Diacetyl + NADH + H+ <=> (S)-Acetoin + NAD+ (R09078, EC 1.1.1.304). Catalysed by meso-butanediol dehydrogenase / (S,S)-butanediol dehydrogenase / diacetyl reductase: PCC21_003100.
- L-Valine <=> 3-Methyl-2-oxobutanoic acid. L-Valine + Pyruvate <=> 3-Methyl-2-oxobutanoic acid + L-Alanine (R01215, EC 2.6.1.66). Catalysed by valine--pyruvate aminotransferase: PCC21_041380; alanine-synthesizing transaminase: PCC21_028420.
- 2-Oxoglutarate <=> Succinyl-CoA. 2-Oxoglutarate + CoA + NAD+ <=> Succinyl-CoA + CO2 + NADH + H+ (R08549, EC 1.2.1.105). Catalysed by 2-oxoglutarate dehydrogenase E1 component: PCC21_012690; dihydrolipoyl dehydrogenase: PCC21_035580; 2-oxoglutarate dehydrogenase E2 component (dihydrolipoamide succinyltransferase): PCC21_012700.
- L-Glutamate <=> 2-Oxoglutarate. 2 L-Glutamate + NADP+ <=> L-Glutamine + 2-Oxoglutarate + NADPH + H+ (R00114, EC 1.4.1.13). Catalysed by glutamate synthase (NADPH) large chain: PCC21_003130; glutamate synthase (NADPH) small chain: PCC21_003120.
- L-Glutamate <=> L-Glutamyl 5-phosphate. ATP + L-Glutamate <=> ADP + L-Glutamyl 5-phosphate (R00239, EC 2.7.2.11). Catalysed by glutamate 5-kinase: PCC21_032780.
- L-Glutamate <=> N-Acetyl-L-glutamate. Acetyl-CoA + L-Glutamate <=> CoA + N-Acetyl-L-glutamate (R00259, EC 2.3.1.1). Catalysed by amino-acid N-acetyltransferase: PCC21_009420.
- N-Acetyl-L-glutamate <=> N-Acetyl-L-glutamate 5-phosphate. ATP + N-Acetyl-L-glutamate <=> ADP + N-Acetyl-L-glutamate 5-phosphate (R02649, EC 2.7.2.8). Catalysed by acetylglutamate kinase: PCC21_001790.
- L-Glutamate + L-Aspartate 4-semialdehyde <=> 2-Oxoglutarate + L-2,4-Diaminobutanoate (R06977, EC 2.6.1.76). Catalysed by diaminobutyrate-2-oxoglutarate transaminase: PCC21_021200.
- Links L-2,4-Diaminobutanoate and 1,3-Diaminopropane. L-2,4-Diaminobutanoate <=> 1,3-Diaminopropane + CO2 (R07650, EC 4.1.1.86). Catalysed by L-2,4-diaminobutyrate decarboxylase: PCC21_021190.
- Uroporphyrinogen I <=> Coproporphyrinogen I. Uroporphyrinogen I <=> Coproporphyrinogen I + 4 CO2 (R04972, EC 4.1.1.37). Catalysed by uroporphyrinogen decarboxylase: PCC21_002250.
- Heme <=> Heme O. Heme + H2O + trans,trans-Farnesyl diphosphate <=> Heme O + Diphosphate (R07411, EC 2.5.1.141). Catalysed by heme o synthase: PCC21_010710.
- 3-Phospho-D-glycerate <=> 3-Phospho-D-glyceroyl phosphate. ATP + 3-Phospho-D-glycerate <=> ADP + 3-Phospho-D-glyceroyl phosphate (R01512, EC 2.7.2.3). Catalysed by phosphoglycerate kinase: PCC21_036870.
- 3-Phospho-D-glycerate <=> 3-Phosphonooxypyruvate. 3-Phospho-D-glycerate + NAD+ <=> 3-Phosphonooxypyruvate + NADH + H+ (R01513, EC 1.1.1.95). Catalysed by D-3-phosphoglycerate dehydrogenase / 2-oxoglutarate reductase: PCC21_027870, PCC21_036790.
- L-Serine <=> Pyruvate. L-Serine <=> Pyruvate + Ammonia (R00220, EC 4.3.1.17, 4.3.1.19). Catalysed by L-serine dehydratase: PCC21_019900, PCC21_029780; threonine dehydratase: PCC21_014760, PCC21_040080.
- L-Serine <=> O-Phospho-L-serine. O-Phospho-L-serine + H2O <=> L-Serine + Orthophosphate (R00582, EC 3.1.3.3). Catalysed by phosphoserine phosphatase: PCC21_004810.
- O-Phospho-L-serine <=> 3-Phosphonooxypyruvate. O-Phospho-L-serine + 2-Oxoglutarate <=> 3-Phosphonooxypyruvate + L-Glutamate (R04173, EC 2.6.1.52). Catalysed by phosphoserine aminotransferase: PCC21_017390.
- L-Serine <=> L-Cysteine. L-Serine + Hydrogen sulfide <=> L-Cysteine + H2O (R00891, EC 4.2.1.22). Catalysed by cystathionine beta-synthase: PCC21_038950.
- L-Serine <=> L-Cystathionine. L-Serine + L-Homocysteine <=> L-Cystathionine + H2O (R01290, EC 4.2.1.22). Catalysed by cystathionine beta-synthase: PCC21_038950.
- L-Cystathionine <=> L-Homocysteine. L-Cystathionine + H2O <=> L-Homocysteine + Ammonia + Pyruvate (R01286, EC 4.4.1.13). Catalysed by cysteine-S-conjugate beta-lyase: PCC21_003560.
- L-Homocysteine <=> L-Methionine. 5-Methyltetrahydrofolate + L-Homocysteine <=> Tetrahydrofolate + L-Methionine (R00946, EC 2.1.1.13). Catalysed by 5-methyltetrahydrofolate--homocysteine methyltransferase: PCC21_037650.
- 2-(2'-Methylthio)ethylmalic acid <=> 3-(2'-Methylthio)ethylmalic acid (R08620, EC 4.2.1.170). Catalysed by 3-isopropylmalate/(R)-2-methylmalate dehydratase large subunit: PCC21_036040.
- 2-Oxo-5-methylthiopentanoic acid <=> Homomethionine. 2-Oxo-5-methylthiopentanoic acid + L-Amino acid <=> Homomethionine + 2-Oxo acid (R08622, EC 2.6.1.-). Catalysed by branched-chain amino acid aminotransferase: PCC21_027620, PCC21_040100.
- L-Homocysteine <=> L-Methionine. 5-Methyltetrahydropteroyltri-L-glutamate + L-Homocysteine <=> Tetrahydropteroyltri-L-glutamate + L-Methionine (R04405, EC 2.1.1.14). Catalysed by 5-methyltetrahydropteroyltriglutamate--homocysteine methyltransferase: PCC21_001670, PCC21_014840.
- L-Homocysteine <=> L-Methionine. S-Methyl-L-methionine + L-Homocysteine <=> 2 L-Methionine (R11063, EC 2.1.1.10). Catalysed by homocysteine S-methyltransferase: PCC21_015620.
- D-Glycerate <=> 2-Phospho-D-glycerate. D-Glycerate + ATP <=> 2-Phospho-D-glycerate + ADP (R08572, EC 2.7.1.165). Catalysed by glycerate 2-kinase: PCC21_033960.
- 2-Phospho-D-glycerate <=> Phosphoenolpyruvate. 2-Phospho-D-glycerate <=> Phosphoenolpyruvate + H2O (R00658, EC 4.2.1.11). Catalysed by enolase 1/2/3: PCC21_033900.
- 2-Phospho-D-glycerate <=> 3-Phospho-D-glycerate (R01518, EC 5.4.2.11). Catalysed by 2,3-bisphosphoglycerate-dependent phosphoglycerate mutase: PCC21_012910; 2,3-bisphosphoglycerate-dependent phosphoglycerate mutase: PCC21_036700.
- Ammonia <=> L-Glutamine. L-Glutamine + H2O <=> L-Glutamate + Ammonia (R00256, EC 6.3.5.5). Catalysed by carbamoyl-phosphate synthase large subunit: PCC21_036430; carbamoyl-phosphate synthase small subunit: PCC21_036440.
- L-Proline <=> (S)-1-Pyrroline-5-carboxylate. L-Proline + NAD+ <=> (S)-1-Pyrroline-5-carboxylate + NADH + H+ (R01248, EC 1.5.1.2). Catalysed by pyrroline-5-carboxylate reductase: PCC21_034550.
- L-Proline <=> (S)-1-Pyrroline-5-carboxylate. L-Proline + NADP+ <=> (S)-1-Pyrroline-5-carboxylate + NADPH + H+ (R01251, EC 1.5.1.2). Catalysed by pyrroline-5-carboxylate reductase: PCC21_034550.
- L-Proline <=> (S)-1-Pyrroline-5-carboxylate. L-Proline + Quinone <=> (S)-1-Pyrroline-5-carboxylate + Hydroquinone (R01253, EC 1.5.5.2). Catalysed by RHH-type transcriptional regulator, proline utilization regulon repressor / proline dehydrogenase / delta 1-pyrroline-5-carboxylate dehydrogenase: PCC21_039960.
- ATP + Glycerol <=> ADP + sn-Glycerol 3-phosphate (R00847, EC 2.7.1.30). Catalysed by glycerol kinase: PCC21_040510.
- Links Glycerol and Glycerone. Glycerol + NAD+ <=> Glycerone + NADH + H+ (R01034, EC 1.1.1.6). Catalysed by glycerol dehydrogenase: PCC21_007540.
- Phosphatidate <=> CDP-diacylglycerol. CDP-diacylglycerol + H2O <=> CMP + Phosphatidate (R01797, EC 3.6.1.26). Catalysed by CDP-diacylglycerol pyrophosphatase: PCC21_014520.
- CDP-diacylglycerol <=> Phosphatidylserine. CDP-diacylglycerol + L-Serine <=> CMP + Phosphatidylserine (R01800, EC 2.7.8.8). Catalysed by CDP-diacylglycerol---serine O-phosphatidyltransferase: PCC21_033390.
- Phosphatidylserine <=> Phosphatidylethanolamine. Phosphatidylserine <=> Phosphatidylethanolamine + CO2 (R02055, EC 4.1.1.65). Catalysed by phosphatidylserine decarboxylase: PCC21_037430.
- Phosphatidate <=> CDP-diacylglycerol. CTP + Phosphatidate <=> Diphosphate + CDP-diacylglycerol (R01799, EC 2.7.7.41). Catalysed by phosphatidate cytidylyltransferase: PCC21_009800.
- Phosphatidate <=> 1-Acyl-sn-glycerol 3-phosphate. Phosphatidate + CoA <=> 1-Acyl-sn-glycerol 3-phosphate + Acyl-CoA (R02241, EC 2.3.1.51). Catalysed by 1-acyl-sn-glycerol-3-phosphate acyltransferase: PCC21_003470.
- 1,2-Diacyl-sn-glycerol <=> Phosphatidate. ATP + 1,2-Diacyl-sn-glycerol <=> ADP + Phosphatidate (R02240, EC 2.7.1.107). Catalysed by diacylglycerol kinase (ATP): PCC21_005310.
- Phosphatidylcholine <=> (9Z,12Z,15Z)-Octadecatrienoic acid. Phosphatidylcholine + H2O <=> 1-Acyl-sn-glycero-3-phosphocholine + (9Z,12Z,15Z)-Octadecatrienoic acid (R07859, EC 3.1.1.4). Catalysed by phospholipase A1/A2: PCC21_039510.
- Phosphatidylcholine <=> (9Z,12Z,15Z)-Octadecatrienoic acid. Phosphatidylcholine + H2O <=> 2-Acyl-sn-glycero-3-phosphocholine + (9Z,12Z,15Z)-Octadecatrienoic acid (R07860, EC 3.1.1.32). Catalysed by phospholipase A1/A2: PCC21_039510.
- ADP <=> ATP. ATP + NDP <=> ADP + Nucleoside triphosphate (R00331, EC 2.7.4.6). Catalysed by nucleoside-diphosphate kinase: PCC21_030550.
- L-Glutamate 5-semialdehyde <=> L-Glutamyl 5-phosphate. L-Glutamate 5-semialdehyde + Orthophosphate + NADP+ <=> L-Glutamyl 5-phosphate + NADPH + H+ (R03313, EC 1.2.1.41). Catalysed by glutamate-5-semialdehyde dehydrogenase: PCC21_032770.
